Methane metabolism in Klebsiella pneumoniae VAKPC309
Subsystem of AGORA2 Klebsiella pneumoniae VAKPC309, a genome-scale metabolic model of Klebsiella pneumoniae VAKPC309, version 2.01. It holds 7 reactions and 11 genes.
Reactions are grouped by the subsystem they have in other AGORA2 strains.

reaction | equation | compartment | EC | gene rule | PMID
6P3HXI: 6-phospho-3-hexuloisomerase | D-arabino-6-Phospho-hex-3-ulose <=> D-Fructose 6-phosphate | cytoplasm | 5.3.1.27 | WP_002891476.1 or HK50_RS15225 or WP_002923185.1 or WP_002914200.1 or WP_002922139.1 or HK50_RS01425 | -
ALDD1: aldehyde dehydrogenase (formaldehyde, NAD) | formaldehyde + Water + Nicotinamide adenine dinucleotide => Formate + 2 proton + Nicotinamide adenine dinucleotide - reduced | cytoplasm | 1.2.1.46 | - | -
FMFURHL: Formylmethanofurate Hydrolase | Formylmethanofuran + Water <=> Formate + Methanofuran | cytoplasm | - | WP_004152693.1 | -
FALDGAT: alpha,beta-Dihydroxyethyl-TPP:formaldehyde glycolaldehydetransferase | alpha,beta-Dihydroxyethyl-ThDP + formaldehyde <=> glycerone + proton + Thiamine diphosphate | cytoplasm | - | WP_002891360.1 | -
X5PGAT: D-Xylulose-5-phosphate:formaldehyde glycolaldehydetransferase | formaldehyde + D-xylulose 5-phosphate(2-) <=> glycerone + Glyceraldehyde 3-phosphate | cytoplasm | - | WP_002891360.1 | -
FALDH2: formaldehyde dehydrogenase | hydroxymethylglutathione + Nicotinamide adenine dinucleotide <=> S-formylglutathionate(1-) + proton + Nicotinamide adenine dinucleotide - reduced | cytoplasm | 1.1.1, 1.1.1.284 | HK50_RS22865 or HK50_RS17325 | -
SHMGTyOX: S-(hydroxymethyl)glutathione:NADP+ oxidoreductase | S-(hydroxymethyl)glutathione(1-) + Nicotinamide adenine dinucleotide phosphate <=> S-formylglutathionate(1-) + proton + Nicotinamide adenine dinucleotide phosphate - reduced | cytoplasm | 1.1.1.284 | WP_004140529.1 or HK50_RS17325 or HK50_RS22865 | -

Genes: WP_002891476.1, HK50_RS15225, WP_002923185.1, WP_002914200.1, WP_002922139.1, HK50_RS01425, WP_002891360.1, HK50_RS22865, HK50_RS17325, WP_004152693.1, WP_004140529.1